AGORA 1.03 Clostridium sporogenes ATCC 15579: beta-Alanine metabolism
Organism: Clostridium sporogenes ATCC 15579
3 reactions and 2 genes.

1. Aminobutyraldehyde Dehydrogenase, EC 1.2.1.-, 1.2.1.19, 1.2.1.3
   4-Aminobutanal + Water + Nicotinamide adenine dinucleotide -> 4-Aminobutanoate + 2 proton + Nicotinamide adenine dinucleotide - reduced  (cytosol)
   Genes: 6666666.58973.peg.1760

2. 4-Aminobutyraldehyde:nad[c]+ oxidoreductase
   4-Aminobutanal + Water + Nicotinamide adenine dinucleotide phosphate <-> 4-Aminobutanoate + 2 proton + Nicotinamide adenine dinucleotide phosphate - reduced  (cytosol)
   Genes: 6666666.58973.peg.1760

3. Aspartate 1-Decarboxylase, EC 4.1.1.11, 4.1.1.15
   L-aspartate(1-) + proton -> beta-alanine + carbon dioxide  (cytosol)
   Genes: 6666666.58973.peg.1036